SRR9220580.asm1 (Gibbons-Lab/2021_microbiome_course_data): Valine, leucine and isoleucine degradation
Organism: an organism or community that the file does not name
12 reactions and 19 genes.
The model file names no subsystems; reactions are grouped by the subsystem or pathway that their identifiers have in BiGG, VMH, KEGG or MetaCyc, so a group may be only a fragment of its pathway.

1. Methylcrotonoyl-CoA carboxylase (MCCC), EC 6.4.1.4
   3-Methylbut-2-enoyl-CoA + ATP + Bicarbonate → 3-Methylglutaconyl-CoA + ADP + H+ + Phosphate  (cytosol)
   Genes: k141_21_359

2. Methylglutaconyl-CoA hydratase (MGCH), EC 4.2.1.18
   3-Methylglutaconyl-CoA + H2O ⇌ Hydroxymethylglutaryl CoA  (cytosol)
   Genes: k141_21_20 or k141_26_153

3. MCTC_1
   3-Methylbut-2-enoyl-CoA + ATP + Bicarbonate → 3-Methylglutaconyl-CoA + ADP + Phosphate + H+  (cytosol)
   Genes: k141_224_63

4. 2-oxoisovalerate dehydrogenase (acylating; 4-methyl-2-oxopentaoate) (OIVD1r), EC 1.2.1.25
   4-Methyl-2-oxopentanoate + CoA + NAD+ ⇌ CO2 + Isovaleryl-CoA + NADH  (cytosol)
   Genes: (k141_251_23 and k141_273_187) or (k141_273_187 and k141_360_78) or (k141_360_77 and k141_360_78)

5. 2-oxoisovalerate dehydrogenase (acylating; 3-methyl-2-oxobutanoate) (OIVD2), EC 1.2.1.25
   3-Methyl-2-oxobutanoate + CoA + NAD+ → CO2 + Isobutyryl-CoA + NADH  (cytosol)
   Genes: (k141_251_23 and k141_273_187) or (k141_273_187 and k141_360_78) or (k141_360_77 and k141_360_78)

6. R02661 (FADE233)
   FAD + Isobutyryl-CoA ⇌ 2-Methylprop-2-enoyl-CoA + FADH2  (cytosol)
   Genes: k141_322_13

7. 3-hydroxyacyl-CoA dehydratase (3-hydroxyisobutyryl-CoA) (mitochondria) (ECOAH12), EC 4.2.1.17
   2-Methylprop-2-enoyl-CoA + H2O → (S)-3-Hydroxyisobutyryl-CoA  (cytosol)
   Genes: k141_26_152 or k141_26_153 or k141_639_119

8. 2-oxoisovalerate dehydrogenase (acylating; 3-methyl-2-oxopentanoate) (OIVD3), EC 1.2.1.25
   (S)-3-Methyl-2-oxopentanoate + CoA + NAD+ → 2-Methylbutanoyl-CoA + CO2 + NADH  (cytosol)
   Genes: (k141_251_23 and k141_273_187) or (k141_273_187 and k141_360_78) or (k141_360_77 and k141_360_78)

9. 2-oxoisovalerate dehydrogenase (acylating; 3-methyl-2-oxopentanoate) (ACOADH1), EC 1.3.99.3
   2-Methylbutanoyl-CoA + FAD → Trans-2-Methylbut-2-enoyl-CoA + FADH2  (cytosol)
   Genes: k141_322_13

10. 2 Methylprop 2 enoyl CoA  2 Methylbut 2 enoyl CoA (ECOAH9ir), EC 4.2.1.17
   Trans-2-Methylbut-2-enoyl-CoA + H2O → (S)-3-Hydroxy-2-methylbutyryl-CoA  (cytosol)
   Genes: k141_26_152 or k141_26_153 or k141_639_119

11. 3 hydroxyacyl CoA dehydrogenase  2 Methylacetoacetyl CoA (HACD9), EC 1.1.1.178, 1.1.1.35
   (S)-3-Hydroxy-2-methylbutyryl-CoA + NAD+ ⇌ 2-Methyl-3-acetoacetyl-CoA + H+ + NADH  (cytosol)
   Genes: k141_224_78 or k141_26_154 or k141_372_307 or k141_720_103

12. 2-Methylacetyl-CoA thiolase (MACCOAT), EC 2.3.1.16, 2.3.1.9
   2-Methyl-3-acetoacetyl-CoA + CoA → Acetyl-CoA + Propanoyl-CoA  (cytosol)
   Genes: k141_224_77 or k141_26_156 or k141_639_194 or k141_639_84